# De Novo Triacylglycerol Biosynthesis TG(18:1(9Z)/20:4(8Z,11Z,14Z,17Z)/20:4(8Z,11Z,14Z,17Z)) (SMP0075314, PW076330)

Organism: Bos taurus
Category: Metabolic

## Summary
A triglyceride (TG, triacylglycerol, TAG, or triacylglyceride) is an ester derived from glycerol and three fatty acids. Triglycerides are the main constituents of body fat in humans and other animals, as well as vegetable fat. They are also present in the blood to enable the bidirectional transference of adipose fat and blood glucose from the liver, and are a major component of human skin oils (Wikipedia). De novo biosynthesis of triglycerides is also known as the phosphatidic acid pathway, and it is mainly associated with the liver and adipose tissue. All membrane-localized enzymes are coloured dark green in the image. First, dihydroxyacetone phosphate (or glycerone phosphate) from glycolysis is used by the cytosolic enzyme glycerol-3-phosphate dehydrogenase [NAD(+)] to synthesize sn-glycerol 3-phosphate. Second, the mitochondrial outer membrane enzyme glycerol-3-phosphate acyltransferase esterifies an acyl-group to the sn-1 position of sn-glycerol 3-phosphate to form 1-acyl-sn-glycerol 3-phosphate (lysophosphatidic acid or LPA). The next three steps are localized to the endoplasmic reticulum membrane. The enzyme 1-acyl-sn-glycerol-3-phosphate acyltransferase converts LPA into phosphatidic acid (1,2-diacyl-sn-glycerol 3-phosphate) by esterifying an acyl-group to the sn-2 position of the glycerol backbone. Next, magnesium-dependent phosphatidate phosphatase catalyzes the conversion of phosphatidic acid into diacylglycerol. Last, the enzyme diacylglycerol O-acyltransferase synthesizes triacylglycerol from diacylglycerol and a fatty acyl-CoA.

## Reactions
1. NADH + Dihydroxyacetone phosphate + Hydrogen Ion => NAD + Glycerol 3-phosphate; enzyme: Glycerol-3-phosphate dehydrogenase [NAD(+)], cytoplasmic (GPD1)
2. Oleoyl-CoA + Glycerol 3-phosphate => Coenzyme A + LPA(18:1(9Z)/0:0); enzyme: Dihydroxyacetone phosphate acyltransferase (GNPAT)
3. Transport: LPA(18:1(9Z)/0:0) [Mitochondrial Outer Membrane] => LPA(18:1(9Z)/0:0) [Endoplasmic Reticulum Membrane]
4. LPA(18:1(9Z)/0:0) + Eicosatetraenoyl-CoA => Coenzyme A + PA(18:1(9Z)/20:4(8Z,11Z,14Z,17Z)); enzyme: 1-acyl-sn-glycerol-3-phosphate acyltransferase alpha (AGPAT1)
5. Water + PA(18:1(9Z)/20:4(8Z,11Z,14Z,17Z)) => DG(18:1(9Z)/20:4(8Z,11Z,14Z,17Z)/0:0) + Phosphate; enzyme: Lipin 1 (LPIN1)
6. DG(18:1(9Z)/20:4(8Z,11Z,14Z,17Z)/0:0) + Eicosatetraenoyl-CoA => Coenzyme A + TG(18:1(9Z)/20:4(8Z,11Z,14Z,17Z)/20:4(8Z,11Z,14Z,17Z)); enzyme: Diacylglycerol O-acyltransferase 1 (DGAT1)

## Linked pathways
Glycolysis via Dihydroxyacetone phosphate

## Proteins
Glycerol-3-phosphate dehydrogenase [NAD(+)], cytoplasmic (GPD1, Q5EA88); Dihydroxyacetone phosphate acyltransferase (GNPAT, A4IF87); Lipin 1 (LPIN1, E1BPE8); Diacylglycerol O-acyltransferase 1 (DGAT1, Q8MK44); 1-acyl-sn-glycerol-3-phosphate acyltransferase alpha (AGPAT1, Q95JH2)

## Metabolites
Coenzyme A; DG(18:1(9Z)/20:4(8Z,11Z,14Z,17Z)/0:0); Dihydroxyacetone phosphate; Eicosatetraenoyl-CoA; Glycerol 3-phosphate; Hydrogen Ion; LPA(18:1(9Z)/0:0); NAD; NADH; Oleoyl-CoA; PA(18:1(9Z)/20:4(8Z,11Z,14Z,17Z)); Phosphate; TG(18:1(9Z)/20:4(8Z,11Z,14Z,17Z)/20:4(8Z,11Z,14Z,17Z)); Water